# Phosphotransferase system (PTS) - Geobacillus sp. C56-T3
KEGG pathway gct02060
Organism: Geobacillus sp. C56-T3 (Prokaryotes > Bacteria > Bacilli > Geobacillus)
Derived from the reference map by orthology, which does not show that the pathway is active here.
Class: Environmental Information Processing > Membrane transport

## Interactions and regulation (reference wiring, genes placed by orthology)
  GC56T3_2560 [ptsI] activates GC56T3_2561 [ptsH] by phosphorylation.
  GC56T3_2561 [ptsH] activates GC56T3_3425 [crr], GC56T3_1228 [nagE], the complex of GC56T3_1795 [treB] + GC56T3_3425 [crr], the complex of GC56T3_1682 [celB]/GC56T3_2206 [celB] + GC56T3_1680 [celA]/GC56T3_2207 [celA] + GC56T3_1681 [celC]/GC56T3_2204 [celC], GC56T3_1568 [cmtB]/GC56T3_1566 [mtlA] and GC56T3_2562 [ptsG] by phosphorylation.
  GC56T3_3425 [crr] is linked to D-Glucose 6-phosphate (relation type not given).
  GC56T3_2562 [ptsG] is linked to D-Glucose 6-phosphate (relation type not given).
  GC56T3_1228 [nagE] is linked to N-Acetyl-D-glucosamine 6-phosphate (relation type not given).
  GC56T3_3425 [crr] is linked to Maltose 6'-phosphate/D-Glucose 6-phosphate (relation type not given).
  GC56T3_3425 [crr] is linked to Arbutin 6-phosphate/Salicin 6-phosphate/6-Phospho-beta-D-glucosyl-(1,4)-D-glucose (relation type not given).
  GC56T3_3425 [crr] is linked to N-Acetylmuramic acid 6-phosphate (relation type not given).
  The complex of GC56T3_1795 [treB] + GC56T3_3425 [crr] is linked to alpha,alpha'-Trehalose 6-phosphate (relation type not given).
  GC56T3_1568 [cmtB]/GC56T3_1566 [mtlA] is linked to D-Mannitol 1-phosphate (relation type not given).
  The complex of GC56T3_1682 [celB]/GC56T3_2206 [celB] + GC56T3_1680 [celA]/GC56T3_2207 [celA] + GC56T3_1681 [celC]/GC56T3_2204 [celC] is linked to N,N'-Diacetylchitobiose 6'-phosphate/6-Phospho-beta-D-glucosyl-(1,4)-D-glucose (relation type not given).
  GC56T3_2561 [ptsH] activates GC56T3_1699 [fruA] by phosphorylation.
  D-Glucose is linked to GC56T3_3425 [crr] (relation type not given).
  GC56T3_1698 [fruK] is linked to beta-D-Fructose 1,6-bisphosphate (relation type not given).
  N-Acetyl-D-glucosamine is linked to GC56T3_1228 [nagE] (relation type not given).
  Maltose/D-Glucose is linked to GC56T3_3425 [crr] (relation type not given).
  D-Glucose/D-Glucoside is linked to GC56T3_2562 [ptsG] (relation type not given).
  Arbutin/Salicin/Cellobiose is linked to GC56T3_3425 [crr] (relation type not given).
  alpha,alpha-Trehalose is linked to the complex of GC56T3_1795 [treB] + GC56T3_3425 [crr] (relation type not given).
  N-Acetylmuramate is linked to GC56T3_3425 [crr] (relation type not given).
  Mannitol is linked to GC56T3_1568 [cmtB]/GC56T3_1566 [mtlA] (relation type not given).
  Cellobiose/Chitobiose is linked to the complex of GC56T3_1682 [celB]/GC56T3_2206 [celB] + GC56T3_1680 [celA]/GC56T3_2207 [celA] + GC56T3_1681 [celC]/GC56T3_2204 [celC] (relation type not given).

## Genes
  GC56T3_2560: phosphoenolpyruvate-protein phosphotransferase [K08483; EC 2.7.3.9]
  GC56T3_2561: Phosphotransferase system, phosphocarrier protein HPr [K02784]
  GC56T3_2562: PTS system, glucose-specific IIBC subunit [K20118; EC 2.7.1.199]
  GC56T3_3425: PTS system, glucose subfamily, IIA subunit [K02777; EC 2.7.1.-]
  GC56T3_1228: PTS system, N-acetylglucosamine-specific IIBC subunit [K02804; EC 2.7.1.193]
  GC56T3_1795: PTS system, trehalose-specific IIBC subunit [K02819; EC 2.7.1.201]
  GC56T3_1568: phosphoenolpyruvate-dependent sugar phosphotransferase system EIIA 2 [K02798; EC 2.7.1.197]
  GC56T3_1566: PTS system, mannitol-specific IIC subunit [K02800; EC 2.7.1.197]
  GC56T3_1681: phosphotransferase system PTS lactose/cellobiose-specific IIA subunit [K02759; EC 2.7.1.196, 2.7.1.205]
  GC56T3_2204: PTS system, lactose-specific IIa component [K02759; EC 2.7.1.196, 2.7.1.205]
  GC56T3_1680: Protein-N(pi)-phosphohistidine--sugar phosphotransferase [K02760; EC 2.7.1.196, 2.7.1.205]
  GC56T3_2207: PTS system, lactose/cellobiose family IIB subunit [K02760; EC 2.7.1.196, 2.7.1.205]
  GC56T3_1682: PTS system, cellobiose-specific IIC subunit [K02761]
  GC56T3_2206: PTS system, cellobiose-specific IIC subunit [K02761]
  GC56T3_1699: PTS system, fructose subfamily, IIC subunit [K02770; EC 2.7.1.202]
  GC56T3_1698: 1-phosphofructokinase [K00882; EC 2.7.1.56]
